One subsystem of 16bestgem Ectocarpus sp6 SP, a genome-scale metabolic model of Ectocarpus: 5 reactions and 23 genes.

reaction | equation | compartment | EC | gene rule | PMID
4-hydroxybenzoate decaprenyltransferase | all-trans-decaprenyl diphosphate + 4-Hydroxybenzoate -> 4-hydroxy-3-decaprenylbenzoate + diphosphate | cytosol | - | (Ecto_sp6_S_contig7_16098_1) or (Ecto_sp6_S_contig45_12464_1) or (Ecto_sp6_S_contig45_12463_1) or (Ecto_sp6_S_contig7_16099_1) | -
RXN-9279 | 4-hydroxy-3-decaprenylbenzoate + dioxygen + NADPH + H+ -> 3,4-dihydroxy-5-all-trans-decaprenylbenzoate + H2O + NADP+ | cytosol | - | Ecto_sp6_S_contig87_17842_1 and Ecto_sp6_S_contig87_17841_1 | -
3-decaprenyl-4,5-dihydroxybenzoate methyltransferase | S-adenosyl-L-methionine + 3,4-dihydroxy-5-all-trans-decaprenylbenzoate -> H+ + 3-methoxy-4-hydroxy-5-all-trans-decaprenylbenzoate + S-adenosyl-L-homocysteine | cytosol | - | (Ecto_sp6_S_contig26_7869_1) or (Ecto_sp6_S_contig3_8972_1) | -
RXN-9235 | S-adenosyl-L-methionine + all trans-decaprenyl-2-methoxy-6-1,4-benzoquinol -> H+ + 6-methoxy-3-methyl-2-all-trans-decaprenyl-1,4-benzoquinol + S-adenosyl-L-homocysteine | cytosol | - | (Ecto_sp6_S_contig144_3789_1) or (Ecto_sp6_S_contig65_15459_1) or (Ecto_sp6_S_contig60_14892_1) or (Ecto_sp6_S_contig111_1514_1 and Ecto_sp6_S_contig60_14892_1) or (Ecto_sp6_S_contig1_389_1 and Ecto_sp6_S_contig65_15459_1 and Ecto_sp6_S_contig5_13413_1 and Ecto_sp6_S_contig47_12832_1) or (Ecto_sp6_S_contig3_9073_1) or (Ecto_sp6_S_contig51_13641_1) or (Ecto_sp6_S_contig80_17268_1) or (Ecto_sp6_S_contig46_12615_1) or (Ecto_sp6_S_contig81_17372_1) or (Ecto_sp6_S_contig12_2127_1) | -
3-demethylubiquinone-10 3-O-methyltransferase | S-adenosyl-L-methionine + 3-demethylubiquinol-10 -> H+ + ubiquinol-10 + S-adenosyl-L-homocysteine | cytosol | - | (Ecto_sp6_S_contig26_7869_1) or (Ecto_sp6_S_contig66_15552_1) or (Ecto_sp6_S_contig52_13776_1) | -

Subsystem: ubiquinol-10 biosynthesis (eukaryotic)